L-isoleucine biosynthesis IV in Akkermansia muciniphila
Subsystem of Generated by homology with MetaCyc database (JunGeng/Microbiota-D3), a genome-scale metabolic model of Akkermansia muciniphila. It holds 3 reactions and 4 genes.

reaction | equation | compartment | EC | gene rule | PMID
2,3-dihydroxy-3-methylvalerate hydro-lyase;(R)-2,3-dihydroxy-3-methylpentanoate dehydratase;dihydroxy-acid dehydratase | (R)-2,3-dihydroxy-3-methylpentanoate => (S)-3-methyl-2-oxopentanoate + H2O | system | 4.2.1.9 | WP_012420152.1 | -
branched-chain-amino-acid aminotransferase;isoleucine transaminase;L-isoleucine:2-oxoglutarate aminotransferase | 2-oxoglutarate + L-isoleucine <=> (S)-3-methyl-2-oxopentanoate + L-glutamate | system | 2.6.1.42 | ilvE | -
(S)-2-aceto-2-hydroxybutanoate synthase;acetohydroxybutanoate synthase;pyruvate:2-oxobutanoate acetaldehydetransferase (decarboxylating) | 2-oxobutanoate + H+ + pyruvate => (S)-2-aceto-2-hydroxybutanoate + CO2 | system | 2.2.1.6 | ilvN or WP_102743648.1 | -

Genes: WP_012420152.1, ilvE, ilvN, WP_102743648.1